RNA degradation - Staphylococcus aureus subsp. aureus JH1 (MRSA/VSSA)
KEGG pathway sah03018
Organism: Staphylococcus aureus subsp. aureus JH1 (MRSA/VSSA) (Prokaryotes > Bacteria > Bacilli > Staphylococcus)
Derived from the reference map by orthology, which does not show that the pathway is active here.
Class: Genetic Information Processing > Folding, sorting and degradation

The correct processing, quality control and turnover of cellular RNA molecules are critical to many aspects in the expression of genetic information. In eukaryotes, two major pathways of mRNA decay exist and both pathways are initiated by poly(A) shortening of the mRNA. In the 5' to 3' pathway, this is followed by decapping which then permits the 5' to 3' exonucleolytic degradation of transcripts. In the 3' to 5' pathway, the exosome, a large multisubunit complex, plays a key role. The exosome exists in archaeal cells, too. In bacteria, endoribonuclease E, a key enzyme involved in RNA decay and processing, organizes a protein complex called degradosome. RNase E or R interacts with the phosphate-dependent exoribonuclease polynucleotide phosphorylase, DEAD-box helicases, and additional factors in the RNA-degrading complex.

## Genes
SaurJH1_0817: Phosphopyruvate hydratase [K01689; EC 4.2.1.11]
SaurJH1_1360: Polyribonucleotide nucleotidyltransferase [K00962; EC 2.7.7.8]
SaurJH1_0821: ribonuclease R [K12573; EC 3.1.13.1]
SaurJH1_2156: DEAD/DEAH box helicase domain protein [K05592; EC 5.6.2.7]
SaurJH1_1569: ATP-dependent DNA helicase, RecQ family [K03654; EC 5.6.2.4]
SaurJH1_0761: ATP-dependent DNA helicase RecQ [K03654; EC 5.6.2.4]
SaurJH1_2195: transcription termination factor Rho [K03628]
SaurJH1_1372: metal dependent phophohydrolase [K18682; EC 3.1.-.-]
SaurJH1_1171: beta-lactamase domain protein [K12574; EC 3.1.-.-]
SaurJH1_1361: beta-lactamase domain protein [K12574; EC 3.1.-.-]
SaurJH1_1789: 6-phosphofructokinase [K00850; EC 2.7.1.11]
SaurJH1_1672: chaperone protein DnaK [K04043]
SaurJH1_2103: chaperonin GroEL [K04077; EC 5.6.1.7]
SaurJH1_1389: RNA chaperone Hfq [K03666]
